Cardiolipin Biosynthesis CL(8:0/14:0/i-17:0/22:0) (SMP0230440)

Organism: Homo sapiens
Category: Metabolite Pathway / Metabolic

Description
Cardiolipin (CL) is an important component of the inner mitochondrial membrane where it constitutes about 20% of the total lipid composition. It is essential for the optimal function of numerous enzymes that are involved in mitochondrial energy metabolism (Wikipedia). Cardiolipin biosynthesis occurs mainly in the mitochondria, but there also exists an alternative synthesis route for CDP-diacylglycerol that takes place in the endoplasmic reticulum. This second route may supplement this pathway. All membrane-localized enzymes are coloured dark green in the image. First, dihydroxyacetone phosphate (or glycerone phosphate) from glycolysis is used by the cytosolic enzyme glycerol-3-phosphate dehydrogenase [NAD(+)] to synthesize sn-glycerol 3-phosphate. Second, the mitochondrial outer membrane enzyme glycerol-3-phosphate acyltransferase esterifies an acyl-group to the sn-1 position of sn-glycerol 3-phosphate to form 1-acyl-sn-glycerol 3-phosphate (lysophosphatidic acid or LPA). Third, the enzyme 1-acyl-sn-glycerol-3-phosphate acyltransferase converts LPA into phosphatidic acid (PA or 1,2-diacyl-sn-glycerol 3-phosphate) by esterifying an acyl-group to the sn-2 position of the glycerol backbone. PA is then transferred to the inner mitochondrial membrane to continue cardiolipin synthesis. Fourth, magnesium-dependent phosphatidate cytidylyltransferase catalyzes the conversion of PA into CDP-diacylglycerol. Fifth, CDP-diacylglycerol--glycerol-3-phosphate 3-phosphatidyltransferase synthesizes phosphatidylglycerophosphate (PGP). Sixth, phosphatidylglycerophosphatase and protein-tyrosine phosphatase dephosphorylates PGP to form phosphatidylglycerol (PG). Last, cardiolipin synthase catalyzes the synthesis of cardiolipin by transferring a phosphatidyl group from a second CDP-diacylglycerol to PG. It requires a divalent metal cation cofactor.

Reactions among these elements
1. Dihydroxyacetone phosphate + NADH => Glycerol 3-phosphate + NAD; enzyme: Glycerol-3-phosphate dehydrogenase [NAD(+)], cytoplasmic (GPD1)
2. Octanoyl-CoA + Glycerol 3-phosphate => Coenzyme A + LysoPA(8:0/0:0); enzyme: Glycerol-3-phosphate acyltransferase (GPAM)
3. LysoPA(8:0/0:0) + Tetradecanoyl-CoA  => Coenzyme A + PA(8:0/14:0); enzyme: 1-Acyl-sn-glycerol-3-phosphate acyltransferase epsilon

Proteins
Glycerol-3-phosphate dehydrogenase [NAD(+)], cytoplasmic (GPD1, P21695); 1-Acyl-sn-glycerol-3-phosphate acyltransferase epsilon (AGPAT5, Q9NUQ2); Phosphatidate cytidylyltransferase 2 (CDS2, O95674); CDP-diacylglycerol--glycerol-3-phosphate 3-phosphatidyltransferase, mitochondrial (PGS1, Q32NB8); Phosphatidylglycerophosphatase and protein-tyrosine phosphatase 1 (PTPMT1, Q8WUK0); Cardiolipin synthase (CRLS1, Q9UJA2); Glycerol-3-phosphate acyltransferase

Genes in the diagram
GPAM

Metabolites
Coenzyme A; Cytidine monophosphate; Cytidine triphosphate; Dihydroxyacetone phosphate; Glycerol 3-phosphate; Hydrogen Ion; LysoPA(8:0/0:0); NAD; NADH; Octanoyl-CoA; PA(8:0/14:0); PG(16:0/16:0); Phosphate; Pyrophosphate; Tetradecanoyl-CoA ; Water

References
PMID 16678169, PMID 21173190, PMID 22409430, PMID 18238778, PMID 16460752, PMID 24549054, PMID 7772607, PMID 14702039, PMID 17974005